One carbon pool by folate in Helicobacter pylori BM012S
Subsystem of 1407463.3 (emmamglass/PATHGENN), a genome-scale metabolic model of Helicobacter pylori BM012S. It holds 4 reactions and 4 genes.
The model file names no subsystems; reactions are grouped by the subsystem or pathway that their identifiers have in BiGG, VMH, KEGG or MetaCyc, so a group may be only a fragment of its pathway.
Identifiers like exm:U719_10860 are KEGG genes, often of other species, which seem to stand in for this genome's matching genes.

reaction | equation | compartment | EC | gene rule | PMID
rxn30128_c: 10-Formyltetrahydrofolate:L-methionyl-tRNA N-formyltransferase | 10-Formyltetrahydrofolate + L-Methionyl-tRNA <-> Tetrahydrofolate + N-Formylmethionyl-tRNA + H+ | cytosol | 2.1.2.9 | exm:U719_10860 or heb:U063_1457 | -
rxn32228_c: 5-Formyltetrahydrofolate Cyclo-Ligase | 5-Formyltetrahydrofolate + ATP -> 5-10-Methenyltetrahydrofolate + ADP + Phosphate | cytosol | 6.3.3.2 | heb:U063_1066 | -
rxn35246_c: Methenyltetrahydrofolate Cyclohydrolase | H+ + 10-Formyltetrahydrofolate <-> H2O + 5-10-Methenyltetrahydrofolate | cytosol | 3.5.4.9 | heb:U063_0882 | -
rxn32777_c: Methylenetetrahydrofolate Dehydrogenase (Nadp+) | NADPH + 5-10-Methenyltetrahydrofolate <-> NADP + 5-10-Methylenetetrahydrofolate | cytosol | 1.5.1.5 | heb:U063_0882 | -

Genes: exm:U719_10860, heb:U063_1457, heb:U063_1066, heb:U063_0882